# Valine, leucine and isoleucine degradation - Pseudomonas protegens Cab57
KEGG pathway ppro00280
Organism: Pseudomonas protegens Cab57 (Prokaryotes > Bacteria > other Gammaproteobacteria > Pseudomonas)
Projected from a reference pathway through KEGG orthologs, so not all of it need apply to this organism.
Class: Metabolism > Amino acid metabolism

Leucine degradation, leucine => acetoacetate + acetyl-CoA (module M00036, complete in this genome)
1) L-Leucine <=> 4-Methyl-2-oxopentanoate. L-Leucine + 2-Oxoglutarate <=> 4-Methyl-2-oxopentanoate + L-Glutamate (R01090, EC 2.6.1.42). Catalysed by branched-chain amino acid aminotransferase: PPC_2574.
2) 4-Methyl-2-oxopentanoate + Enzyme N6-(lipoyl)lysine => [Dihydrolipoyllysine-residue (2-methylpropanoyl)transferase] S-(3-methylbutanoyl)dihydrolipoyllysine. 4-Methyl-2-oxopentanoate + Thiamin diphosphate <=> 3-Methyl-1-hydroxybutyl-ThPP + CO2 (R07601, EC 1.2.4.4). Catalysed by 2-oxoisovalerate dehydrogenase E1 component subunit alpha: bkdA1 (PPC_2578); 2-oxoisovalerate dehydrogenase E1 component subunit beta: bkdA2 (PPC_2577). Then: 3-Methyl-1-hydroxybutyl-ThPP + Enzyme N6-(lipoyl)lysine <=> [Dihydrolipoyllysine-residue (2-methylpropanoyl)transferase] S-(3-methylbutanoyl)dihydrolipoyllysine + Thiamin diphosphate (R07602, EC 1.2.4.4). Catalysed by 2-oxoisovalerate dehydrogenase E1 component subunit alpha: bkdA1; 2-oxoisovalerate dehydrogenase E1 component subunit beta: bkdA2.
3) [Dihydrolipoyllysine-residue (2-methylpropanoyl)transferase] S-(3-methylbutanoyl)dihydrolipoyllysine => 3-Methylbutanoyl-CoA + Enzyme N6-(dihydrolipoyl)lysine. 3-Methylbutanoyl-CoA + Enzyme N6-(dihydrolipoyl)lysine <=> CoA + [Dihydrolipoyllysine-residue (2-methylpropanoyl)transferase] S-(3-methylbutanoyl)dihydrolipoyllysine (R04097, EC 2.3.1.168). Catalysed by 2-oxoisovalerate dehydrogenase E2 component (dihydrolipoyl transacylase): PPC_2576.
4) Enzyme N6-(dihydrolipoyl)lysine => Enzyme N6-(lipoyl)lysine. Enzyme N6-(dihydrolipoyl)lysine + NAD+ <=> Enzyme N6-(lipoyl)lysine + NADH + H+ (R07618, EC 1.8.1.4). Catalysed by dihydrolipoyl dehydrogenase: lpdA_2 (PPC_0281), lpdA_1 (PPC_1774), PPC_2575.
5) From the product of step 3: 3-Methylbutanoyl-CoA => 3-Methylcrotonyl-CoA. 3-Methylbutanoyl-CoA + FAD <=> 3-Methylcrotonyl-CoA + FADH2 (R04095, EC 1.3.8.4, 1.3.8.7). Catalysed by acyl-CoA dehydrogenase: PPC_2697; isovaleryl-CoA dehydrogenase: PPC_4035.
6) 3-Methylcrotonyl-CoA => 3-Methylglutaconyl-CoA. ATP + 3-Methylcrotonyl-CoA + HCO3- <=> ADP + Orthophosphate + 3-Methylglutaconyl-CoA (R04138, EC 6.4.1.4). Catalysed by 3-methylcrotonyl-CoA carboxylase alpha subunit: liuD (PPC_4038); 3-methylcrotonyl-CoA carboxylase beta subunit: liuB (PPC_4036).
7) 3-Methylglutaconyl-CoA <=> (S)-3-Hydroxy-3-methylglutaryl-CoA. (S)-3-Hydroxy-3-methylglutaryl-CoA <=> 3-Methylglutaconyl-CoA + H2O (R02085, EC 4.2.1.18). Catalysed by methylglutaconyl-CoA hydratase: PPC_4037.
8) (S)-3-Hydroxy-3-methylglutaryl-CoA => Acetoacetate. (S)-3-Hydroxy-3-methylglutaryl-CoA <=> Acetyl-CoA + Acetoacetate (R01360, EC 4.1.3.4). Catalysed by hydroxymethylglutaryl-CoA lyase: PPC_4033.

Further reactions
- L-Leucine <=> 4-Methyl-2-oxopentanoate. L-Leucine + H2O + NAD+ <=> 4-Methyl-2-oxopentanoate + Ammonia + NADH + H+ (R01088, EC 1.4.1.9). Catalysed by leucine dehydrogenase: ldh (PPC_1009).
- 3-Methyl-2-oxobutanoic acid + Thiamin diphosphate => 2-Methyl-1-hydroxypropyl-ThPP. 3-Methyl-2-oxobutanoic acid + Thiamin diphosphate <=> 2-Methyl-1-hydroxypropyl-ThPP + CO2 (R07599, EC 1.2.4.4). Catalysed by 2-oxoisovalerate dehydrogenase E1 component subunit alpha: bkdA1; 2-oxoisovalerate dehydrogenase E1 component subunit beta: bkdA2.
- 2-Methyl-1-hydroxypropyl-ThPP + Enzyme N6-(lipoyl)lysine <=> [Dihydrolipoyllysine-residue (2-methylpropanoyl)transferase] S-(2-methylpropanoyl)dihydrolipoyllysine + Thiamin diphosphate (R07600, EC 1.2.4.4). Catalysed by 2-oxoisovalerate dehydrogenase E1 component subunit alpha: bkdA1; 2-oxoisovalerate dehydrogenase E1 component subunit beta: bkdA2.
- (S)-3-Methyl-2-oxopentanoic acid + Thiamin diphosphate => 2-Methyl-1-hydroxybutyl-ThPP. (S)-3-Methyl-2-oxopentanoic acid + Thiamin diphosphate <=> 2-Methyl-1-hydroxybutyl-ThPP + CO2 (R07603, EC 1.2.4.4). Catalysed by 2-oxoisovalerate dehydrogenase E1 component subunit alpha: bkdA1; 2-oxoisovalerate dehydrogenase E1 component subunit beta: bkdA2.
- Enzyme N6-(lipoyl)lysine + 2-Methyl-1-hydroxybutyl-ThPP => [Dihydrolipoyllysine-residue (2-methylpropanoyl)transferase] S-(2-methylbutanoyl)dihydrolipoyllysine + Thiamin diphosphate. 2-Methyl-1-hydroxybutyl-ThPP + Enzyme N6-(lipoyl)lysine <=> [Dihydrolipoyllysine-residue (2-methylpropanoyl)transferase] S-(2-methylbutanoyl)dihydrolipoyllysine + Thiamin diphosphate (R07604, EC 1.2.4.4). Catalysed by 2-oxoisovalerate dehydrogenase E1 component subunit alpha: bkdA1; 2-oxoisovalerate dehydrogenase E1 component subunit beta: bkdA2.
- [Dihydrolipoyllysine-residue (2-methylpropanoyl)transferase] S-(2-methylbutanoyl)dihydrolipoyllysine => (S)-2-Methylbutanoyl-CoA + Enzyme N6-(dihydrolipoyl)lysine. (S)-2-Methylbutanoyl-CoA + Enzyme N6-(dihydrolipoyl)lysine <=> CoA + [Dihydrolipoyllysine-residue (2-methylpropanoyl)transferase] S-(2-methylbutanoyl)dihydrolipoyllysine (R03174, EC 2.3.1.168). Catalysed by 2-oxoisovalerate dehydrogenase E2 component (dihydrolipoyl transacylase): PPC_2576.
- (S)-2-Methylbutanoyl-CoA => 2-Methylbut-2-enoyl-CoA. (S)-2-Methylbutanoyl-CoA + Acceptor <=> 2-Methylbut-2-enoyl-CoA + Reduced acceptor (R03172, EC 1.3.8.1, 1.3.8.7). Catalysed by butyryl-CoA dehydrogenase: PPC_3093; acyl-CoA dehydrogenase: PPC_2697.
- 2-Methylbut-2-enoyl-CoA => (2S,3S)-3-Hydroxy-2-methylbutanoyl-CoA. (2S,3S)-3-Hydroxy-2-methylbutanoyl-CoA <=> 2-Methylbut-2-enoyl-CoA + H2O (R04204, EC 4.2.1.17). Catalysed by enoyl-CoA hydratase: PPC_3092; 3-hydroxyacyl-CoA dehydrogenase / enoyl-CoA hydratase / 3-hydroxybutyryl-CoA epimerase: PPC_1884; 3-hydroxyacyl-CoA dehydrogenase / enoyl-CoA hydratase / 3-hydroxybutyryl-CoA epimerase / enoyl-CoA isomerase: fadB (PPC_2011).
- (2S,3S)-3-Hydroxy-2-methylbutanoyl-CoA <=> 2-Methylacetoacetyl-CoA. (2S,3S)-3-Hydroxy-2-methylbutanoyl-CoA + NAD+ <=> 2-Methylacetoacetyl-CoA + NADH + H+ (R04203, EC 1.1.1.35). Catalysed by 3-hydroxyacyl-CoA dehydrogenase / enoyl-CoA hydratase / 3-hydroxybutyryl-CoA epimerase: PPC_1884; 3-hydroxyacyl-CoA dehydrogenase / enoyl-CoA hydratase / 3-hydroxybutyryl-CoA epimerase / enoyl-CoA isomerase: fadB.
- 2-Methylacetoacetyl-CoA => Propanoyl-CoA + Acetyl-CoA. Propanoyl-CoA + Acetyl-CoA <=> CoA + 2-Methylacetoacetyl-CoA (R00927, EC 2.3.1.16). Catalysed by acetyl-CoA acyltransferase: PPC_4440.
- Acetyl-CoA <=> Acetoacetyl-CoA. 2 Acetyl-CoA <=> CoA + Acetoacetyl-CoA (R00238, EC 2.3.1.16, 2.3.1.9). Catalysed by acetyl-CoA C-acetyltransferase: PPC_0721, PPC_1531, PPC_1883, PPC_2364, PPC_2973, PPC_3094, PPC_3625, PPC_3784, PPC_5260; acetyl-CoA acyltransferase: PPC_4440.
- [Dihydrolipoyllysine-residue (2-methylpropanoyl)transferase] S-(2-methylpropanoyl)dihydrolipoyllysine => 2-Methylpropanoyl-CoA + Enzyme N6-(dihydrolipoyl)lysine. 2-Methylpropanoyl-CoA + Enzyme N6-(dihydrolipoyl)lysine <=> CoA + [Dihydrolipoyllysine-residue (2-methylpropanoyl)transferase] S-(2-methylpropanoyl)dihydrolipoyllysine (R02662, EC 2.3.1.168). Catalysed by 2-oxoisovalerate dehydrogenase E2 component (dihydrolipoyl transacylase): PPC_2576.
- 2-Methylpropanoyl-CoA => 2-Methylprop-2-enoyl-CoA. 2-Methylpropanoyl-CoA + Acceptor <=> 2-Methylprop-2-enoyl-CoA + Reduced acceptor (R02661, EC 1.3.8.1, 1.3.8.7). Catalysed by butyryl-CoA dehydrogenase: PPC_3093; acyl-CoA dehydrogenase: PPC_2697.
- 2-Methylprop-2-enoyl-CoA => (S)-3-Hydroxyisobutyryl-CoA. 2-Methylprop-2-enoyl-CoA + H2O <=> (S)-3-Hydroxyisobutyryl-CoA (R04224, EC 4.2.1.17). Catalysed by enoyl-CoA hydratase: PPC_3092; 3-hydroxyacyl-CoA dehydrogenase / enoyl-CoA hydratase / 3-hydroxybutyryl-CoA epimerase: PPC_1884; 3-hydroxyacyl-CoA dehydrogenase / enoyl-CoA hydratase / 3-hydroxybutyryl-CoA epimerase / enoyl-CoA isomerase: fadB.
- (S)-Methylmalonate semialdehyde => Methylmalonate. (S)-Methylmalonate semialdehyde + NAD+ + H2O <=> Methylmalonate + NADH + H+ (R03869, EC 1.2.1.3). Catalysed by aldehyde dehydrogenase (NAD+): PPC_0846, xylC (PPC_3618), PPC_3788.
- 3-Methylcrotonyl-CoA <=> 3-Hydroxyisovaleryl-CoA. 3-Hydroxyisovaleryl-CoA <=> 3-Methylcrotonyl-CoA + H2O (R04137, EC 4.2.1.17). Catalysed by enoyl-CoA hydratase: PPC_3092; 3-hydroxyacyl-CoA dehydrogenase / enoyl-CoA hydratase / 3-hydroxybutyryl-CoA epimerase: PPC_1884; 3-hydroxyacyl-CoA dehydrogenase / enoyl-CoA hydratase / 3-hydroxybutyryl-CoA epimerase / enoyl-CoA isomerase: fadB.
- Acetoacetate <=> Acetoacetyl-CoA. Succinyl-CoA + Acetoacetate <=> Succinate + Acetoacetyl-CoA (R00410, EC 2.8.3.5). Catalysed by 3-oxoacid CoA-transferase subunit A: PPC_2366; 3-oxoacid CoA-transferase subunit B: PPC_2365.
- Acetoacetate => Acetoacetyl-CoA. ATP + Acetoacetate + CoA <=> AMP + Diphosphate + Acetoacetyl-CoA (R01357, EC 6.2.1.16). Catalysed by acetoacetyl-CoA synthetase: acsA1 (PPC_3715).
- L-Valine <=> 3-Methyl-2-oxobutanoic acid. L-Valine + 2-Oxoglutarate <=> 3-Methyl-2-oxobutanoic acid + L-Glutamate (R01214, EC 2.6.1.42). Catalysed by branched-chain amino acid aminotransferase: PPC_2574.
- L-Valine <=> 3-Methyl-2-oxobutanoic acid. L-Valine + H2O + NAD+ <=> 3-Methyl-2-oxobutanoic acid + Ammonia + NADH + H+ (R01434, EC 1.4.1.9). Catalysed by leucine dehydrogenase: ldh.
- 2-Methyl-3-oxopropanoate => Propanoyl-CoA. 2-Methyl-3-oxopropanoate + CoA + NAD+ <=> Propanoyl-CoA + CO2 + NADH + H+ (R00922, EC 1.2.1.27). Catalysed by malonate-semialdehyde dehydrogenase (acetylating) / methylmalonate-semialdehyde dehydrogenase: mmsA2 (PPC_0750), mmsA (PPC_0760).
- L-Isoleucine <=> (S)-3-Methyl-2-oxopentanoic acid. L-Isoleucine + 2-Oxoglutarate <=> (S)-3-Methyl-2-oxopentanoic acid + L-Glutamate (R02199, EC 2.6.1.42). Catalysed by branched-chain amino acid aminotransferase: PPC_2574.
- L-3-Aminoisobutanoate <=> (S)-Methylmalonate semialdehyde. L-Alanine + (S)-Methylmalonate semialdehyde <=> Pyruvate + L-3-Aminoisobutanoate (R04187, EC 2.6.1.18). Catalysed by beta-alanine--pyruvate transaminase: PPC_0749, PPC_0845.
- L-3-Aminoisobutanoate <=> (S)-Methylmalonate semialdehyde. L-3-Aminoisobutanoate + 2-Oxoglutarate <=> (S)-Methylmalonate semialdehyde + L-Glutamate (R04188, EC 2.6.1.22). Catalysed by 4-aminobutyrate aminotransferase / (S)-3-amino-2-methylpropionate transaminase / 5-aminovalerate transaminase: PPC_4893.

Modules complete in this genome
- Leucine degradation, leucine => acetoacetate + acetyl-CoA (M00036)
